# Cardiolipin Biosynthesis CL(18:3(9Z,12Z,15Z)/18:3(9Z,12Z,15Z)/20:4(5Z,8Z,11Z,14Z)/20:4(8Z,11Z,14Z,17Z)) (SMP0086534, PW087553)

Organism: Caenorhabditis elegans
Category: Metabolite Pathway / Metabolic

## Summary
Cardiolipin (CL) is an important component of the inner mitochondrial membrane where it constitutes about 20% of the total lipid composition. It is essential for the optimal function of numerous enzymes that are involved in mitochondrial energy metabolism (Wikipedia). Cardiolipin biosynthesis occurs mainly in the mitochondria, but there also exists an alternative synthesis route for CDP-diacylglycerol that takes place in the endoplasmic reticulum. This second route may supplement this pathway. All membrane-localized enzymes are coloured dark green in the image. First, dihydroxyacetone phosphate (or glycerone phosphate) from glycolysis is used by the cytosolic enzyme glycerol-3-phosphate dehydrogenase [NAD(+)] to synthesize sn-glycerol 3-phosphate. Second, the mitochondrial outer membrane enzyme glycerol-3-phosphate acyltransferase esterifies an acyl-group to the sn-1 position of sn-glycerol 3-phosphate to form 1-acyl-sn-glycerol 3-phosphate (lysophosphatidic acid or LPA). Third, the enzyme 1-acyl-sn-glycerol-3-phosphate acyltransferase converts LPA into phosphatidic acid (PA or 1,2-diacyl-sn-glycerol 3-phosphate) by esterifying an acyl-group to the sn-2 position of the glycerol backbone. PA is then transferred to the inner mitochondrial membrane to continue cardiolipin synthesis. Fourth, magnesium-dependent phosphatidate cytidylyltransferase catalyzes the conversion of PA into CDP-diacylglycerol. Fifth, CDP-diacylglycerol--glycerol-3-phosphate 3-phosphatidyltransferase synthesizes phosphatidylglycerophosphate (PGP). Sixth, phosphatidylglycerophosphatase and protein-tyrosine phosphatase dephosphorylates PGP to form phosphatidylglycerol (PG). Last, cardiolipin synthase catalyzes the synthesis of cardiolipin by transferring a phosphatidyl group from a second CDP-diacylglycerol to PG.

## Steps
1. NADH + Dihydroxyacetone phosphate + Hydrogen Ion => NAD + Glycerol 3-phosphate; catalysed by Glycerol-3-phosphate dehydrogenase [NAD(+)], cytoplasmic (gpdh-2)
2. alpha-Linolenoyl-CoA + Glycerol 3-phosphate => Coenzyme A + LPA(18:3(9Z,12Z,15Z)/0:0); catalysed by Probable glycerol-3-phosphate acyltransferase, mitochondrial (acl-6)
3. alpha-Linolenoyl-CoA + LPA(18:3(9Z,12Z,15Z)/0:0) => Coenzyme A + PA(18:3(9Z,12Z,15Z)/18:3(9Z,12Z,15Z)); catalysed by Putative 1-acyl-sn-glycerol-3-phosphate acyltransferase acl-1 (acl-1)
4. Transport: PA(18:3(9Z,12Z,15Z)/18:3(9Z,12Z,15Z)) [Mitochondrial Outer Membrane] => PA(18:3(9Z,12Z,15Z)/18:3(9Z,12Z,15Z)) [Mitochondrial Inner Membrane]
5. Cytidine triphosphate + PA(18:3(9Z,12Z,15Z)/18:3(9Z,12Z,15Z)) => CDP-DG(18:3(9Z,12Z,15Z)/18:3(9Z,12Z,15Z)) + Pyrophosphate; catalysed by Phosphatidate cytidylyltransferase (cdgs-1); EC 2.7.7.41
6. CDP-DG(18:3(9Z,12Z,15Z)/18:3(9Z,12Z,15Z)) + Glycerol 3-phosphate => Cytidine monophosphate + PGP(18:3(9Z,12Z,15Z)/18:3(9Z,12Z,15Z)); catalysed by CDP-diacylglycerol--glycerol-3-phosphate 3-phosphatidyltransferase (pgs-1); EC 2.7.8.5
7. Water + PGP(18:3(9Z,12Z,15Z)/18:3(9Z,12Z,15Z)) => PG(18:3(9Z,12Z,15Z)/18:3(9Z,12Z,15Z)) + Phosphate; catalysed by Uncharacterized protein (F13D11.3)
8. PG(18:3(9Z,12Z,15Z)/18:3(9Z,12Z,15Z)) + CDP-DG(20:4(5Z,8Z,11Z,14Z)/20:4(8Z,11Z,14Z,17Z)) => Cytidine monophosphate + CL(18:3(9Z,12Z,15Z)/18:3(9Z,12Z,15Z)/20:4(5Z,8Z,11Z,14Z)/20:4(8Z,11Z,14Z,17Z)); catalysed by Probable cardiolipin synthase (CMP-forming) (crls-1)

## Linked pathways
Glycolysis via Dihydroxyacetone phosphate

## Proteins
Probable glycerol-3-phosphate dehydrogenase 2 (gpdh-2, P34517); Probable cardiolipin synthase (CMP-forming) (crls-1, O01916); Uncharacterized protein (F13D11.3, Q19388); CDP-diacylglycerol--glycerol-3-phosphate 3-phosphatidyltransferase (pgs-1, Q9BL79); Phosphatidate cytidylyltransferase (cdgs-1, P53439); Putative 1-acyl-sn-glycerol-3-phosphate acyltransferase acl-1 (acl-1, Q93841); Probable glycerol-3-phosphate acyltransferase, mitochondrial (acl-6, Q22949)

## Metabolites
CDP-DG(18:3(9Z,12Z,15Z)/18:3(9Z,12Z,15Z)); CDP-DG(20:4(5Z,8Z,11Z,14Z)/20:4(8Z,11Z,14Z,17Z)); CL(18:3(9Z,12Z,15Z)/18:3(9Z,12Z,15Z)/20:4(5Z,8Z,11Z,14Z)/20:4(8Z,11Z,14Z,17Z)); Coenzyme A; Cytidine monophosphate; Cytidine triphosphate; Dihydroxyacetone phosphate; Glycerol 3-phosphate; Hydrogen Ion; LPA(18:3(9Z,12Z,15Z)/0:0); NAD; NADH; PA(18:3(9Z,12Z,15Z)/18:3(9Z,12Z,15Z)); PG(18:3(9Z,12Z,15Z)/18:3(9Z,12Z,15Z)); PGP(18:3(9Z,12Z,15Z)/18:3(9Z,12Z,15Z)); Phosphate; Pyrophosphate; Water; alpha-Linolenoyl-CoA

## References
PMID 22409430, PMID 28978773, PMID 26121959, PMID 7906398, PMID 9851916, PMID 24449268